Lactobacillus plantarum strain RI-139 (Tjmoutinho/Lactobacillus): Glutathione metabolism
Organism: Lactiplantibacillus plantarum
5 reactions and 5 genes.
The model file names no subsystems; reactions are grouped by the subsystem or pathway that their identifiers have in BiGG, VMH, KEGG or MetaCyc, so a group may be only a fragment of its pathway.

1. L-cysteinylglycine dipeptidase (rxn00650_c), EC 3.4.11.1, 3.4.11.2, 3.4.11.23
   H2O + Cys-Gly <=> Glycine + L-Cysteine  (cytosol)
   Genes: 1590_._377_._peg_._1017 or 1590_._377_._peg_._2460

2. gamma-L-Glutamyl-L-cysteine:glycine ligase (ADP-forming) (rxn00351_c), EC 6.3.2.3
   ATP + Glycine + gamma-Glutamylcysteine => ADP + Phosphate + GSH + H+  (cytosol)
   Genes: 1590_._377_._peg_._2948

3. Glutathione:hydrogen-peroxide oxidoreductase (rxn00205_c), EC 1.11.1.9
   H2O2 + 2 GSH => 2 H2O + Oxidized glutathione  (cytosol)
   Genes: 1590_._377_._peg_._2871 or 1590_._377_._peg_._2871

4. Thiosulfate:thiol sulfurtransferase (rxn06060_c), EC 2.8.1.3
   2 GSH + H2S2O3 <=> H+ + Sulfite + Oxidized glutathione + H2S  (cytosol)
   Genes: 1590_._377_._peg_._280

5. L-Glutamate:L-cysteine gamma-ligase (ADP-forming) (rxn00646_c), EC 6.3.2.2
   ATP + L-Glutamate + L-Cysteine => ADP + Phosphate + H+ + gamma-Glutamylcysteine  (cytosol)
   Genes: 1590_._377_._peg_._2948

Genes: 1590_._377_._peg_._2948, 1590_._377_._peg_._1017, 1590_._377_._peg_._2460, 1590_._377_._peg_._2871, 1590_._377_._peg_._280